Pathway: Fatty acid metabolism - Actinobacillus genomosp. 2
KEGG pathway agk01212
Organism: Actinobacillus genomosp. 2 (Prokaryotes > Bacteria > other Gammaproteobacteria > Actinobacillus)
The steps and any description are KEGG's general ones. This genome's genes are matched to them by orthology.
Class: Pathway map

beta-Oxidation (module M00087, partly present):
1) Palmitoyl-CoA => trans-Hexadec-2-enoyl-CoA. Reaction R01279. No gene is listed for this step.
2) trans-Hexadec-2-enoyl-CoA <=> (S)-3-Hydroxyhexadecanoyl-CoA. (S)-3-Hydroxyhexadecanoyl-CoA <=> trans-Hexadec-2-enoyl-CoA + H2O (R04738, EC 4.2.1.17). Catalysed by 3-hydroxyacyl-CoA dehydrogenase / enoyl-CoA hydratase / 3-hydroxybutyryl-CoA epimerase: NYR60_02220.
3) (S)-3-Hydroxyhexadecanoyl-CoA <=> 3-Oxopalmitoyl-CoA. (S)-3-Hydroxyhexadecanoyl-CoA + NAD+ <=> 3-Oxopalmitoyl-CoA + NADH + H+ (R04737, EC 1.1.1.35). Catalysed by 3-hydroxyacyl-CoA dehydrogenase / enoyl-CoA hydratase / 3-hydroxybutyryl-CoA epimerase: NYR60_02220.
4) 3-Oxopalmitoyl-CoA <=> Tetradecanoyl-CoA + Acetyl-CoA. Tetradecanoyl-CoA + Acetyl-CoA <=> CoA + 3-Oxopalmitoyl-CoA (R03991, EC 2.3.1.16). Catalysed by acetyl-CoA acyltransferase: NYR60_02225.
5) Tetradecanoyl-CoA => trans-Tetradec-2-enoyl-CoA. Reaction R03990. No gene is listed for this step.
6) trans-Tetradec-2-enoyl-CoA <=> (S)-3-Hydroxytetradecanoyl-CoA. (S)-3-Hydroxytetradecanoyl-CoA <=> trans-Tetradec-2-enoyl-CoA + H2O (R04740, EC 4.2.1.17). Catalysed by 3-hydroxyacyl-CoA dehydrogenase / enoyl-CoA hydratase / 3-hydroxybutyryl-CoA epimerase: NYR60_02220.
7) (S)-3-Hydroxytetradecanoyl-CoA <=> 3-Oxotetradecanoyl-CoA. (S)-3-Hydroxytetradecanoyl-CoA + NAD+ <=> 3-Oxotetradecanoyl-CoA + NADH (R04739, EC 1.1.1.35). Catalysed by 3-hydroxyacyl-CoA dehydrogenase / enoyl-CoA hydratase / 3-hydroxybutyryl-CoA epimerase: NYR60_02220.
8) 3-Oxotetradecanoyl-CoA <=> Lauroyl-CoA + Acetyl-CoA. Lauroyl-CoA + Acetyl-CoA <=> CoA + 3-Oxotetradecanoyl-CoA (R03858, EC 2.3.1.16). Catalysed by acetyl-CoA acyltransferase: NYR60_02225.
9) Lauroyl-CoA => 2-trans-Dodecenoyl-CoA. Reaction R03857. No gene is listed for this step.
10) 2-trans-Dodecenoyl-CoA <=> (S)-3-Hydroxydodecanoyl-CoA. (S)-3-Hydroxydodecanoyl-CoA <=> 2-trans-Dodecenoyl-CoA + H2O (R04170, EC 4.2.1.17). Catalysed by 3-hydroxyacyl-CoA dehydrogenase / enoyl-CoA hydratase / 3-hydroxybutyryl-CoA epimerase: NYR60_02220.
11) (S)-3-Hydroxydodecanoyl-CoA <=> 3-Oxododecanoyl-CoA. (S)-3-Hydroxydodecanoyl-CoA + NAD+ <=> 3-Oxododecanoyl-CoA + NADH + H+ (R04741, EC 1.1.1.35). Catalysed by 3-hydroxyacyl-CoA dehydrogenase / enoyl-CoA hydratase / 3-hydroxybutyryl-CoA epimerase: NYR60_02220.
12) 3-Oxododecanoyl-CoA <=> Decanoyl-CoA + Acetyl-CoA. Decanoyl-CoA + Acetyl-CoA <=> CoA + 3-Oxododecanoyl-CoA (R04742, EC 2.3.1.16). Catalysed by acetyl-CoA acyltransferase: NYR60_02225.
13) Decanoyl-CoA => trans-Dec-2-enoyl-CoA. Reaction R04754. No gene is listed for this step.
14) trans-Dec-2-enoyl-CoA <=> (S)-Hydroxydecanoyl-CoA. (S)-Hydroxydecanoyl-CoA <=> trans-Dec-2-enoyl-CoA + H2O (R04744, EC 4.2.1.17). Catalysed by 3-hydroxyacyl-CoA dehydrogenase / enoyl-CoA hydratase / 3-hydroxybutyryl-CoA epimerase: NYR60_02220.
15) (S)-Hydroxydecanoyl-CoA <=> 3-Oxodecanoyl-CoA. Reaction R04743. No gene is listed for this step.
16) 3-Oxodecanoyl-CoA <=> Octanoyl-CoA + Acetyl-CoA. Octanoyl-CoA + Acetyl-CoA <=> CoA + 3-Oxodecanoyl-CoA (R03778, EC 2.3.1.16). Catalysed by acetyl-CoA acyltransferase: NYR60_02225.
17) Octanoyl-CoA => trans-Oct-2-enoyl-CoA. Reaction R03777. No gene is listed for this step.
18) trans-Oct-2-enoyl-CoA <=> (S)-3-Hydroxyoctanoyl-CoA. (S)-3-Hydroxyoctanoyl-CoA <=> trans-Oct-2-enoyl-CoA + H2O (R04746, EC 4.2.1.17). Catalysed by 3-hydroxyacyl-CoA dehydrogenase / enoyl-CoA hydratase / 3-hydroxybutyryl-CoA epimerase: NYR60_02220.
19) (S)-3-Hydroxyoctanoyl-CoA <=> 3-Oxooctanoyl-CoA. (S)-3-Hydroxyoctanoyl-CoA + NAD+ <=> 3-Oxooctanoyl-CoA + NADH + H+ (R04745, EC 1.1.1.35). Catalysed by 3-hydroxyacyl-CoA dehydrogenase / enoyl-CoA hydratase / 3-hydroxybutyryl-CoA epimerase: NYR60_02220.
20) 3-Oxooctanoyl-CoA <=> Hexanoyl-CoA + Acetyl-CoA. Hexanoyl-CoA + Acetyl-CoA <=> CoA + 3-Oxooctanoyl-CoA (R04747, EC 2.3.1.16). Catalysed by acetyl-CoA acyltransferase: NYR60_02225.
21) Hexanoyl-CoA => trans-Hex-2-enoyl-CoA. Reaction R04751. No gene is listed for this step.
22) trans-Hex-2-enoyl-CoA <=> (S)-Hydroxyhexanoyl-CoA. (S)-Hydroxyhexanoyl-CoA <=> trans-Hex-2-enoyl-CoA + H2O (R04749, EC 4.2.1.17). Catalysed by 3-hydroxyacyl-CoA dehydrogenase / enoyl-CoA hydratase / 3-hydroxybutyryl-CoA epimerase: NYR60_02220.
23) (S)-Hydroxyhexanoyl-CoA <=> 3-Oxohexanoyl-CoA. (S)-Hydroxyhexanoyl-CoA + NAD+ <=> 3-Oxohexanoyl-CoA + NADH + H+ (R04748, EC 1.1.1.35). Catalysed by 3-hydroxyacyl-CoA dehydrogenase / enoyl-CoA hydratase / 3-hydroxybutyryl-CoA epimerase: NYR60_02220.
24) 3-Oxohexanoyl-CoA <=> Butanoyl-CoA + Acetyl-CoA. Acetyl-CoA + Butanoyl-CoA <=> CoA + 3-Oxohexanoyl-CoA (R01177, EC 2.3.1.16). Catalysed by acetyl-CoA acyltransferase: NYR60_02225.
25) Butanoyl-CoA <=> Crotonoyl-CoA. Reaction R01175. No gene is listed for this step.
26) Crotonoyl-CoA <=> (S)-3-Hydroxybutanoyl-CoA. (S)-3-Hydroxybutanoyl-CoA <=> Crotonoyl-CoA + H2O (R03026, EC 4.2.1.17). Catalysed by 3-hydroxyacyl-CoA dehydrogenase / enoyl-CoA hydratase / 3-hydroxybutyryl-CoA epimerase: NYR60_02220.
27) (S)-3-Hydroxybutanoyl-CoA <=> Acetoacetyl-CoA. (S)-3-Hydroxybutanoyl-CoA + NAD+ <=> Acetoacetyl-CoA + NADH + H+ (R01975, EC 1.1.1.35). Catalysed by 3-hydroxyacyl-CoA dehydrogenase / enoyl-CoA hydratase / 3-hydroxybutyryl-CoA epimerase: NYR60_02220.
28) Acetoacetyl-CoA <=> Acetyl-CoA. 2 Acetyl-CoA <=> CoA + Acetoacetyl-CoA (R00238, EC 2.3.1.16). Catalysed by acetyl-CoA acyltransferase: NYR60_02225.

Fatty acid biosynthesis, initiation (module M00082, partly present):
1) Acetyl-CoA => Malonyl-CoA. ATP + Acetyl-CoA + HCO3- <=> ADP + Orthophosphate + Malonyl-CoA (R00742, EC 6.4.1.2). Catalysed by acetyl-CoA carboxylase, biotin carboxylase subunit: accC (NYR60_09315); acetyl-CoA carboxylase carboxyl transferase subunit alpha: accA (NYR60_08410); acetyl-CoA carboxylase biotin carboxyl carrier protein: accB (NYR60_09320).
2) Malonyl-CoA => Malonyl-[acyl-carrier protein]. Malonyl-CoA + Acyl-carrier protein <=> CoA + Malonyl-[acyl-carrier protein] (R01626, EC 2.3.1.39). Catalysed by [acyl-carrier-protein] S-malonyltransferase: fabD (NYR60_05790).
3) From the substrate of step 1: Acetyl-CoA => Acetyl-[acyl-carrier protein]. Reaction R01624. No gene is listed for this step.
4) Acetyl-[acyl-carrier protein] + Malonyl-[acyl-carrier protein] => Acetoacetyl-[acp]. Acetyl-[acyl-carrier protein] + Malonyl-[acyl-carrier protein] <=> Acetoacetyl-[acp] + CO2 + Acyl-carrier protein (R04355, EC 2.3.1.41). Catalysed by 3-oxoacyl-[acyl-carrier-protein] synthase I: fabB (NYR60_04400).
Alternative to steps 3-4: Acetyl-CoA + Malonyl-[acyl-carrier protein] => Acetoacetyl-[acp]. Acetyl-CoA + Malonyl-[acyl-carrier protein] <=> Acetoacetyl-[acp] + CoA + CO2 (R10707, EC 2.3.1.180). Catalysed by 3-oxoacyl-[acyl-carrier-protein] synthase III: NYR60_09020.

Further reactions:
Acetoacetyl-[acp] => (3R)-3-Hydroxybutanoyl-[acyl-carrier protein]. (3R)-3-Hydroxybutanoyl-[acyl-carrier protein] + NADP+ <=> Acetoacetyl-[acp] + NADPH + H+ (R04533, EC 1.1.1.100). Catalysed by 3-oxoacyl-[acyl-carrier protein] reductase: fabG (NYR60_05795).
(3R)-3-Hydroxybutanoyl-[acyl-carrier protein] => But-2-enoyl-[acyl-carrier protein]. (3R)-3-Hydroxybutanoyl-[acyl-carrier protein] <=> But-2-enoyl-[acyl-carrier protein] + H2O (R04428, EC 4.2.1.59). Catalysed by 3-hydroxyacyl-[acyl-carrier protein] dehydratase / trans-2-decenoyl-[acyl-carrier protein] isomerase: fabA (NYR60_06200); 3-hydroxyacyl-[acyl-carrier-protein] dehydratase: fabZ (NYR60_03225).
Butyryl-[acp] + Malonyl-[acyl-carrier protein] => 3-Oxohexanoyl-[acp]. Butyryl-[acp] + Malonyl-[acyl-carrier protein] <=> 3-Oxohexanoyl-[acp] + CO2 + Acyl-carrier protein (R04952, EC 2.3.1.41). Catalysed by 3-oxoacyl-[acyl-carrier-protein] synthase I: fabB.
3-Oxohexanoyl-[acp] => (3R)-3-Hydroxyhexanoyl-[acyl-carrier protein]. (3R)-3-Hydroxyhexanoyl-[acyl-carrier protein] + NADP+ <=> 3-Oxohexanoyl-[acp] + NADPH + H+ (R04953, EC 1.1.1.100). Catalysed by 3-oxoacyl-[acyl-carrier protein] reductase: fabG.
(3R)-3-Hydroxyhexanoyl-[acyl-carrier protein] => trans-Hex-2-enoyl-[acp]. (3R)-3-Hydroxyhexanoyl-[acyl-carrier protein] <=> trans-Hex-2-enoyl-[acp] + H2O (R04954, EC 4.2.1.59). Catalysed by 3-hydroxyacyl-[acyl-carrier protein] dehydratase / trans-2-decenoyl-[acyl-carrier protein] isomerase: fabA; 3-hydroxyacyl-[acyl-carrier-protein] dehydratase: fabZ.
Hexanoyl-[acp] + Malonyl-[acyl-carrier protein] => 3-Oxooctanoyl-[acp]. Hexanoyl-[acp] + Malonyl-[acyl-carrier protein] <=> 3-Oxooctanoyl-[acp] + CO2 + Acyl-carrier protein (R04957, EC 2.3.1.41). Catalysed by 3-oxoacyl-[acyl-carrier-protein] synthase I: fabB.
3-Oxooctanoyl-[acp] => (3R)-3-Hydroxyoctanoyl-[acyl-carrier protein]. (3R)-3-Hydroxyoctanoyl-[acyl-carrier protein] + NADP+ <=> 3-Oxooctanoyl-[acp] + NADPH + H+ (R04536, EC 1.1.1.100). Catalysed by 3-oxoacyl-[acyl-carrier protein] reductase: fabG.
(3R)-3-Hydroxyoctanoyl-[acyl-carrier protein] => trans-Oct-2-enoyl-[acp]. (3R)-3-Hydroxyoctanoyl-[acyl-carrier protein] <=> trans-Oct-2-enoyl-[acp] + H2O (R04537, EC 4.2.1.59). Catalysed by 3-hydroxyacyl-[acyl-carrier protein] dehydratase / trans-2-decenoyl-[acyl-carrier protein] isomerase: fabA; 3-hydroxyacyl-[acyl-carrier-protein] dehydratase: fabZ.
Octanoyl-[acp] + Malonyl-[acyl-carrier protein] => 3-Oxodecanoyl-[acp]. Octanoyl-[acp] + Malonyl-[acyl-carrier protein] <=> 3-Oxodecanoyl-[acp] + CO2 + Acyl-carrier protein (R04960, EC 2.3.1.41). Catalysed by 3-oxoacyl-[acyl-carrier-protein] synthase I: fabB.
3-Oxodecanoyl-[acp] => (3R)-3-Hydroxydecanoyl-[acyl-carrier protein]. (3R)-3-Hydroxydecanoyl-[acyl-carrier protein] + NADP+ <=> 3-Oxodecanoyl-[acp] + NADPH (R04534, EC 1.1.1.100). Catalysed by 3-oxoacyl-[acyl-carrier protein] reductase: fabG.
(3R)-3-Hydroxydecanoyl-[acyl-carrier protein] => trans-Dec-2-enoyl-[acp]. (3R)-3-Hydroxydecanoyl-[acyl-carrier protein] <=> trans-Dec-2-enoyl-[acp] + H2O (R04535, EC 4.2.1.59). Catalysed by 3-hydroxyacyl-[acyl-carrier protein] dehydratase / trans-2-decenoyl-[acyl-carrier protein] isomerase: fabA; 3-hydroxyacyl-[acyl-carrier-protein] dehydratase: fabZ.
Decanoyl-[acp] + Malonyl-[acyl-carrier protein] => 3-Oxododecanoyl-[acp]. Decanoyl-[acp] + Malonyl-[acyl-carrier protein] <=> 3-Oxododecanoyl-[acp] + CO2 + Acyl-carrier protein (R04963, EC 2.3.1.41). Catalysed by 3-oxoacyl-[acyl-carrier-protein] synthase I: fabB.
3-Oxododecanoyl-[acp] => (3R)-3-Hydroxydodecanoyl-[acyl-carrier protein]. (3R)-3-Hydroxydodecanoyl-[acyl-carrier protein] + NADP+ <=> 3-Oxododecanoyl-[acp] + NADPH + H+ (R04964, EC 1.1.1.100). Catalysed by 3-oxoacyl-[acyl-carrier protein] reductase: fabG.
(3R)-3-Hydroxydodecanoyl-[acyl-carrier protein] => trans-Dodec-2-enoyl-[acp]. (3R)-3-Hydroxydodecanoyl-[acyl-carrier protein] <=> trans-Dodec-2-enoyl-[acp] + H2O (R04965, EC 4.2.1.59). Catalysed by 3-hydroxyacyl-[acyl-carrier protein] dehydratase / trans-2-decenoyl-[acyl-carrier protein] isomerase: fabA; 3-hydroxyacyl-[acyl-carrier-protein] dehydratase: fabZ.
Dodecanoyl-[acyl-carrier protein] + Malonyl-[acyl-carrier protein] => 3-Oxotetradecanoyl-[acp]. Dodecanoyl-[acyl-carrier protein] + Malonyl-[acyl-carrier protein] <=> 3-Oxotetradecanoyl-[acp] + CO2 + Acyl-carrier protein (R04726, EC 2.3.1.41). Catalysed by 3-oxoacyl-[acyl-carrier-protein] synthase I: fabB.
3-Oxotetradecanoyl-[acp] => (3R)-3-Hydroxytetradecanoyl-[acyl-carrier protein]. (3R)-3-Hydroxytetradecanoyl-[acyl-carrier protein] + NADP+ <=> 3-Oxotetradecanoyl-[acp] + NADPH + H+ (R04566, EC 1.1.1.100). Catalysed by 3-oxoacyl-[acyl-carrier protein] reductase: fabG.
(3R)-3-Hydroxytetradecanoyl-[acyl-carrier protein] => trans-Tetradec-2-enoyl-[acp]. (3R)-3-Hydroxytetradecanoyl-[acyl-carrier protein] <=> trans-Tetradec-2-enoyl-[acp] + H2O (R04568, EC 4.2.1.59). Catalysed by 3-hydroxyacyl-[acyl-carrier protein] dehydratase / trans-2-decenoyl-[acyl-carrier protein] isomerase: fabA; 3-hydroxyacyl-[acyl-carrier-protein] dehydratase: fabZ.
Tetradecanoyl-[acp] + Malonyl-[acyl-carrier protein] => 3-Oxohexadecanoyl-[acp]. Tetradecanoyl-[acp] + Malonyl-[acyl-carrier protein] <=> 3-Oxohexadecanoyl-[acp] + CO2 + Acyl-carrier protein (R04968, EC 2.3.1.41). Catalysed by 3-oxoacyl-[acyl-carrier-protein] synthase I: fabB.
3-Oxohexadecanoyl-[acp] => (3R)-3-Hydroxypalmitoyl-[acyl-carrier protein]. (3R)-3-Hydroxypalmitoyl-[acyl-carrier protein] + NADP+ <=> 3-Oxohexadecanoyl-[acp] + NADPH + H+ (R04543, EC 1.1.1.100). Catalysed by 3-oxoacyl-[acyl-carrier protein] reductase: fabG.
(3R)-3-Hydroxypalmitoyl-[acyl-carrier protein] => trans-Hexadec-2-enoyl-[acp]. (3R)-3-Hydroxypalmitoyl-[acyl-carrier protein] <=> trans-Hexadec-2-enoyl-[acp] + H2O (R04544, EC 4.2.1.59). Catalysed by 3-hydroxyacyl-[acyl-carrier protein] dehydratase / trans-2-decenoyl-[acyl-carrier protein] isomerase: fabA; 3-hydroxyacyl-[acyl-carrier-protein] dehydratase: fabZ.
Hexadecanoic acid => Palmitoyl-CoA. ATP + Hexadecanoic acid + CoA <=> AMP + Palmitoyl-CoA + Diphosphate (R01280, EC 6.2.1.3). Catalysed by long-chain-fatty-acid---CoA ligase: fadD (NYR60_03285), NYR60_08530.
Hexadecanoyl-[acp] => 3-Oxostearoyl-[acp]. Hexadecanoyl-[acp] + Malonyl-[acyl-carrier protein] <=> 3-Oxostearoyl-[acp] + Acyl-carrier protein + CO2 (R07762, EC 2.3.1.41). Catalysed by 3-oxoacyl-[acyl-carrier-protein] synthase I: fabB.
3-Oxostearoyl-[acp] => (3R)-3-Hydroxyoctadecanoyl-[acyl-carrier protein]. 3-Oxostearoyl-[acp] + NADPH + H+ <=> (3R)-3-Hydroxyoctadecanoyl-[acyl-carrier protein] + NADP+ (R07763, EC 1.1.1.100). Catalysed by 3-oxoacyl-[acyl-carrier protein] reductase: fabG.
(3R)-3-Hydroxyoctadecanoyl-[acyl-carrier protein] => (2E)-Octadecenoyl-[acp]. (3R)-3-Hydroxyoctadecanoyl-[acyl-carrier protein] <=> (2E)-Octadecenoyl-[acp] + H2O (R07764, EC 2.3.1.-, 4.2.1.-). Catalysed by 3-hydroxyacyl-[acyl-carrier-protein] dehydratase: fabZ.

Modules complete in this genome:
beta-Oxidation, acyl-CoA synthesis (M00086)
